SRR9206399.asm1 (Gibbons-Lab/2021_microbiome_course_data): Glycine and Serine Metabolism
Organism: an organism or community that the file does not name
14 reactions and 19 genes.
The model file names no subsystems; reactions are grouped by the subsystem or pathway that their identifiers have in BiGG, VMH, KEGG or MetaCyc, so a group may be only a fragment of its pathway.

reaction | equation | compartment | EC | gene rule | PMID
(S)-alpha-hydroxyglutarate dehydrogenase | (S)-2-Hydroxyglutarate + NAD+ <-> 2-Oxoglutarate + H+ + NADH | cytosol | 1.1.1.272, 1.1.1.399 | k141_78_334 | -
D-serine dehydrogenase | NADP+ + D-Serine <-> 2-Aminomalonate semialdehyde + H+ + NADPH | cytosol | - | k141_10_69 | -
L-serine dehydrogenase | NADP+ + L-Serine <-> 2-Aminomalonate semialdehyde + H+ + NADPH | cytosol | 1.1.1.276 | k141_10_69 | -
Glycerate kinase | ATP + (R)-Glycerate -> D-Glycerate 2-phosphate + ADP + H+ | cytosol | 2.7.1.165, 2.7.1.31 | k141_16_282 | -
Homoserine dehydrogenase  NADH   irreversible | L-Aspartate 4-semialdehyde + H+ + NADH -> L-Homoserine + NAD+ | cytosol | 1.1.1.3 | k141_72_6 | -
Phosphoglycerate dehydrogenase | 3-Phospho-D-glycerate + NAD+ -> 3-Phosphohydroxypyruvate + H+ + NADH | cytosol | 1.1.1.95 | k141_18_31 or k141_49_119 or k141_78_280 or k141_78_334 or (k141_49_119 and k141_78_334) | -
Phosphoserine transaminase | 3-Phosphohydroxypyruvate + L-Glutamate -> 2-Oxoglutarate + O-Phospho-L-serine | cytosol | 2.6.1.52 | k141_14_24 or k141_78_281 | -
Phosphoserine phosphatase (L-serine) | H2O + O-Phospho-L-serine -> Phosphate + L-Serine | cytosol | 3.1.3.3 | k141_57_117 | -
Glycine hydroxymethyltransferase, reversible | L-Serine + 5,6,7,8-Tetrahydrofolate <-> Glycine + H2O + 5,10-Methylenetetrahydrofolate | cytosol | 2.1.2.1 | k141_53_346 | -
Glycine C-acetyltransferase | Acetyl-CoA + Glycine <-> L-2-Amino-3-oxobutanoate + CoA | cytosol | 2.3.1.29, 2.3.1.37 | k141_31_150 | -
L-serine deaminase | L-Serine -> Ammonium + Pyruvate | cytosol | 4.3.1.15, 4.3.1.17, 4.3.1.19 | k141_77_4 or k141_79_19 | -
Sarcosine oxidase | H2O + O2 + Sarcosine -> Formaldehyde + Glycine + Hydrogen peroxide | cytosol | 1.5.3.1 | k141_55_4 | -
D-serine deaminase | D-Serine -> Ammonium + Pyruvate | cytosol | 4.3.1.18 | k141_79_19 | -
L-threonine dehydrogenase | NAD+ + L-Threonine -> L-2-Amino-3-oxobutanoate + H+ + NADH | cytosol | 1.1.1.103 | k141_20_92 or k141_30_281 or k141_30_99 or k141_31_151 | -